# Other glycan degradation - Pyrococcus furiosus COM1
KEGG pathway pfi00511
Organism: Pyrococcus furiosus COM1 (Prokaryotes > Archaea > Methanobacteriota > Pyrococcus)
The steps and any description are KEGG's general ones. This genome's genes are matched to them by orthology.
Class: Metabolism > Glycan biosynthesis and metabolism

## Genes
* PFC_05250: beta-mannosidase [K01190; EC 3.2.1.23]
* PFC_00985: beta-galactosidase [K01190; EC 3.2.1.23]
